A KEGG organism pathway
Organism: Mycobacterium tuberculosis Erdman = ATCC 35801 (Prokaryotes > Bacteria > Actinomycetota > Mycobacterium)
Projected from a reference pathway through KEGG orthologs, so not all of it need apply to this organism.

## Reactions
- Chorismate <=> Isochorismate (R01717, EC 5.4.4.2). Catalysed by isochorismate synthase: entC (ERDMAN_3528).
- Isochorismate => Salicylate. Isochorismate <=> Salicylate + Pyruvate (R06602, EC 4.2.99.21). Catalysed by salicylate synthetase: mbtI (ERDMAN_2621).

## Other genes on the map
- mbtA (ERDMAN_2619): bifunctional salicyl-AMP ligase/salicyl-S-arcpsynthetase [K04787; EC 6.3.2.-]
- mbtB (ERDMAN_2618): phenyloxazoline synthase [K04788]
- mbtE (ERDMAN_2615): peptide synthetase MBTE (peptide synthase) [K04789]
- mbtC (ERDMAN_2617): polyketide synthase [K04790]
- mbtD (ERDMAN_2616): polyketide synthase [K04791]
- mbtF (ERDMAN_2614): peptide synthetase MBTF (peptide synthase) [K04792]
- mbtG (ERDMAN_2613): lysine-N-oxygenase [K04793]

The pathway described above: Biosynthesis of siderophore group nonribosomal peptides - Mycobacterium tuberculosis Erdman = ATCC 35801
KEGG pathway mtn01053
Class: Metabolism > Metabolism of terpenoids and polyketides
